# Cardiolipin Biosynthesis CL(13:0/i-13:0/14:0/i-19:0) (SMP0271394, PW273188)

Organism: Mus musculus
Category: Metabolite Pathway / Metabolic
Propagated by homology from PW198695

## Description
Cardiolipin (CL) is an important component of the inner mitochondrial membrane where it constitutes about 20% of the total lipid composition. It is essential for the optimal function of numerous enzymes that are involved in mitochondrial energy metabolism (Wikipedia). Cardiolipin biosynthesis occurs mainly in the mitochondria, but there also exists an alternative synthesis route for CDP-diacylglycerol that takes place in the endoplasmic reticulum. This second route may supplement this pathway. All membrane-localized enzymes are coloured dark green in the image. First, dihydroxyacetone phosphate (or glycerone phosphate) from glycolysis is used by the cytosolic enzyme glycerol-3-phosphate dehydrogenase [NAD(+)] to synthesize sn-glycerol 3-phosphate. Second, the mitochondrial outer membrane enzyme glycerol-3-phosphate acyltransferase esterifies an acyl-group to the sn-1 position of sn-glycerol 3-phosphate to form 1-acyl-sn-glycerol 3-phosphate (lysophosphatidic acid or LPA). Third, the enzyme 1-acyl-sn-glycerol-3-phosphate acyltransferase converts LPA into phosphatidic acid (PA or 1,2-diacyl-sn-glycerol 3-phosphate) by esterifying an acyl-group to the sn-2 position of the glycerol backbone. PA is then transferred to the inner mitochondrial membrane to continue cardiolipin synthesis. Fourth, magnesium-dependent phosphatidate cytidylyltransferase catalyzes the conversion of PA into CDP-diacylglycerol. Fifth, CDP-diacylglycerol--glycerol-3-phosphate 3-phosphatidyltransferase synthesizes phosphatidylglycerophosphate (PGP). Sixth, phosphatidylglycerophosphatase and protein-tyrosine phosphatase dephosphorylates PGP to form phosphatidylglycerol (PG). Last, cardiolipin synthase catalyzes the synthesis of cardiolipin by transferring a phosphatidyl group from a second CDP-diacylglycerol to PG. It requires a divalent metal cation cofactor.

## Reactions among these elements
1. Dihydroxyacetone phosphate + NADH => Glycerol 3-phosphate + NAD; enzyme: Glycerol-3-phosphate dehydrogenase [NAD(+)], cytoplasmic (Gpd1)

## Proteins
Glycerol-3-phosphate dehydrogenase [NAD(+)], cytoplasmic (Gpd1, P13707); Glycerol-3-phosphate dehydrogenase [NAD(+)], cytoplasmic (Gpd1, Q5DTS5); 1-Acyl-sn-glycerol-3-phosphate acyltransferase epsilon (Agpat5, Q9D1E8); 1-acyl-sn-glycerol-3-phosphate acyltransferase epsilon (Agpat5, Q8CGN6); Phosphatidate cytidylyltransferase 2 (Cds2, Q99L43); Phosphatidate cytidylyltransferase 2 (Cds2, Q6NSU1); CDP-diacylglycerol--glycerol-3-phosphate 3-phosphatidyltransferase, mitochondrial (Pgs1, Q8BHF7); CDP-diacylglycerol--glycerol-3-phosphate 3-phosphatidyltransferase, mitochondrial (Pgs1, Q8R4R7); Phosphatidylglycerophosphatase and protein-tyrosine phosphatase 1 (Ptpmt1, Q66GT5); Phosphatidylglycerophosphatase and protein-tyrosine phosphatase 1 (Ptpmt1, Q9D622); Glycerol-3-phosphate acyltransferase; Cardiolipin synthase

## Genes in the diagram
Gpam, Crls1

## Metabolites
Coenzyme A; Cytidine monophosphate; Cytidine triphosphate; Dihydroxyacetone phosphate; Glycerol 3-phosphate; Hydrogen Ion; Isotridecanoyl-CoA; NAD; NADH; PG(16:0/16:0); Phosphate; Pyrophosphate; Tridecanoyl-CoA; Water

## References
PMID 3027100, PMID 3755721, PMID 3015943, PMID 1721057, PMID 16682971, PMID 16141072